Folate biosynthesis - Agrobacterium sp. 13-2099-1-2
KEGG pathway agrz00790
Organism: Agrobacterium sp. 13-2099-1-2 (Prokaryotes > Bacteria > Alphaproteobacteria > Agrobacterium)
Derived from the reference map by orthology, which does not show that the pathway is active here.
Class: Metabolism > Metabolism of cofactors and vitamins

PreQ1 biosynthesis, GTP => 7-Aminomethyl-7-deazaguanine (module M00988, complete in this genome):
1. GTP => Formamidopyrimidine nucleoside triphosphate. GTP + H2O <=> Formamidopyrimidine nucleoside triphosphate (R00428, EC 3.5.4.16). Catalysed by GTP cyclohydrolase IA: folE (A6U84_06735).
2. Formamidopyrimidine nucleoside triphosphate => 2,5-Diaminopyrimidine nucleoside triphosphate. Formamidopyrimidine nucleoside triphosphate + H2O <=> 2,5-Diaminopyrimidine nucleoside triphosphate + Formate (R05046, EC 3.5.4.16). Catalysed by GTP cyclohydrolase IA: folE.
3. 2,5-Diaminopyrimidine nucleoside triphosphate <=> 2,5-Diamino-6-(5'-triphosphoryl-3',4'-trihydroxy-2'-oxopentyl)-amino-4-oxopyrimidine (R05048, EC 3.5.4.16). Catalysed by GTP cyclohydrolase IA: folE.
4. 2,5-Diamino-6-(5'-triphosphoryl-3',4'-trihydroxy-2'-oxopentyl)-amino-4-oxopyrimidine => 7,8-Dihydroneopterin 3'-triphosphate. 7,8-Dihydroneopterin 3'-triphosphate + H2O <=> 2,5-Diamino-6-(5'-triphosphoryl-3',4'-trihydroxy-2'-oxopentyl)-amino-4-oxopyrimidine (R04639, EC 3.5.4.16). Catalysed by GTP cyclohydrolase IA: folE.
5. 7,8-Dihydroneopterin 3'-triphosphate => 6-Carboxy-5,6,7,8-tetrahydropterin. 7,8-Dihydroneopterin 3'-triphosphate + H2O <=> 6-Carboxy-5,6,7,8-tetrahydropterin + Acetaldehyde + Triphosphate (R09959, EC 4.1.2.50). Catalysed by 6-pyruvoyltetrahydropterin/6-carboxytetrahydropterin synthase: queD (A6U84_15695).
6. 6-Carboxy-5,6,7,8-tetrahydropterin => 7-Carboxy-7-carbaguanine. 6-Carboxy-5,6,7,8-tetrahydropterin <=> 7-Carboxy-7-carbaguanine + Ammonia (R10002, EC 4.3.99.3). Catalysed by 7-carboxy-7-deazaguanine synthase: queE (A6U84_15690).
7. 7-Carboxy-7-carbaguanine => 7-Cyano-7-carbaguanine. 2 ATP + Ammonia + 7-Carboxy-7-carbaguanine <=> 2 AMP + 2 Diphosphate + 7-Cyano-7-carbaguanine (R09978, EC 6.3.4.20). Catalysed by 7-cyano-7-deazaguanine synthase: queC (A6U84_15700).
8. 7-Cyano-7-carbaguanine => 7-Aminomethyl-7-carbaguanine. 7-Aminomethyl-7-carbaguanine + 2 NADP+ <=> 7-Cyano-7-carbaguanine + 2 NADPH + 2 H+ (R07605, EC 1.7.1.13). Catalysed by 7-cyano-7-deazaguanine reductase: queF (A6U84_09130).

Molybdenum cofactor biosynthesis, GTP => molybdenum cofactor (module M00880, complete in this genome):
1. GTP => (8S)-3',8-Cyclo-7,8-dihydroguanosine 5'-triphosphate. GTP + S-Adenosyl-L-methionine + Reduced acceptor <=> (8S)-3',8-Cyclo-7,8-dihydroguanosine 5'-triphosphate + 5'-Deoxyadenosine + L-Methionine + Acceptor (R09394, EC 4.1.99.22). Catalysed by GTP 3',8-cyclase: moaA (A6U84_06475).
2. (8S)-3',8-Cyclo-7,8-dihydroguanosine 5'-triphosphate => Precursor Z. (8S)-3',8-Cyclo-7,8-dihydroguanosine 5'-triphosphate + H2O <=> Precursor Z + Diphosphate (R11372, EC 4.6.1.17). Catalysed by cyclic pyranopterin monophosphate synthase: moaC (A6U84_06445).
3. Precursor Z => Molybdopterin. Precursor Z + 2 Thiocarboxy-[sulfur-carrier protein] <=> Molybdopterin + 2 Sulfur-carrier protein (R09395, EC 2.8.1.12). Catalysed by molybdopterin synthase catalytic subunit: A6U84_03840.
4. Molybdopterin => Adenylated molybdopterin. ATP + Molybdopterin <=> Diphosphate + Adenylated molybdopterin (R09726, EC 2.7.7.75). Catalysed by molybdopterin adenylyltransferase: moaB (A6U84_01270).
5. Adenylated molybdopterin => Molybdoenzyme molybdenum cofactor. Adenylated molybdopterin + Molybdate <=> Molybdoenzyme molybdenum cofactor + AMP + H2O (R09735, EC 2.10.1.1). Catalysed by molybdopterin molybdotransferase: A6U84_06450.

Tetrahydrofolate biosynthesis, GTP => THF (module M00126, partly present):
1. GTP => Formamidopyrimidine nucleoside triphosphate. Reaction R00428 (folE), as in step 1 of module M00988.
2. Formamidopyrimidine nucleoside triphosphate => 2,5-Diaminopyrimidine nucleoside triphosphate. Reaction R05046 (folE), as in step 2 of module M00988.
3. 2,5-Diaminopyrimidine nucleoside triphosphate => 2,5-Diamino-6-(5'-triphosphoryl-3',4'-trihydroxy-2'-oxopentyl)-amino-4-oxopyrimidine. Reaction R05048 (folE), as in step 3 of module M00988.
4. 2,5-Diamino-6-(5'-triphosphoryl-3',4'-trihydroxy-2'-oxopentyl)-amino-4-oxopyrimidine => 7,8-Dihydroneopterin 3'-triphosphate. Reaction R04639 (folE), as in step 4 of module M00988.
5. 7,8-Dihydroneopterin 3'-triphosphate => Dihydroneopterin phosphate. Reaction R04638. No gene is listed for this step.
6. Dihydroneopterin phosphate => 7,8-Dihydroneopterin. Reaction R04621. No gene is listed for this step.
7. 7,8-Dihydroneopterin => 6-(Hydroxymethyl)-7,8-dihydropterin. 7,8-Dihydroneopterin <=> Glycolaldehyde + 6-(Hydroxymethyl)-7,8-dihydropterin (R03504, EC 4.1.2.25). Catalysed by 7,8-dihydroneopterin aldolase/epimerase/oxygenase: folB (A6U84_04915).
8. 6-(Hydroxymethyl)-7,8-dihydropterin => 6-Hydroxymethyl-7,8-dihydropterin diphosphate. ATP + 6-(Hydroxymethyl)-7,8-dihydropterin <=> AMP + 6-Hydroxymethyl-7,8-dihydropterin diphosphate (R03503, EC 2.7.6.3). Catalysed by 2-amino-4-hydroxy-6-hydroxymethyldihydropteridine diphosphokinase: folK (A6U84_04920).
9. From the product of step 7: 6-(Hydroxymethyl)-7,8-dihydropterin => Dihydropteroate. 6-(Hydroxymethyl)-7,8-dihydropterin + 4-Aminobenzoate <=> Dihydropteroate + H2O (R03066, EC 2.5.1.15). Catalysed by dihydropteroate synthase: folP (A6U84_04910).
10. From the product of step 8: 6-Hydroxymethyl-7,8-dihydropterin diphosphate => Dihydropteroate. 6-Hydroxymethyl-7,8-dihydropterin diphosphate + 4-Aminobenzoate <=> Diphosphate + Dihydropteroate (R03067, EC 2.5.1.15). Catalysed by dihydropteroate synthase: folP.
11. Dihydropteroate => Dihydrofolate. ATP + Dihydropteroate + L-Glutamate <=> ADP + Orthophosphate + Dihydrofolate (R02237, EC 6.3.2.12, 6.3.2.17). Catalysed by dihydrofolate synthase / folylpolyglutamate synthase: A6U84_12095.
12. Dihydrofolate <=> Tetrahydrofolate. Reaction R00936 or R00939. No gene is listed for this step.

Further reactions:
  GTP => 2,5-Diamino-6-(5-phospho-D-ribosylamino)pyrimidin-4(3H)-one. GTP + 4 H2O <=> Formate + 2,5-Diamino-6-(5-phospho-D-ribosylamino)pyrimidin-4(3H)-one + 2 Orthophosphate (R00425, EC 3.5.4.25). Catalysed by 3,4-dihydroxy 2-butanone 4-phosphate synthase / GTP cyclohydrolase II: ribB (A6U84_01880).
  7,8-Dihydroneopterin 3'-triphosphate => 6-Pyruvoyltetrahydropterin. 7,8-Dihydroneopterin 3'-triphosphate <=> 6-Pyruvoyltetrahydropterin + Triphosphate (R04286, EC 4.2.3.12). Catalysed by 6-pyruvoyltetrahydropterin/6-carboxytetrahydropterin synthase: queD.
  7,8-Dihydroneopterin => 7,8-Dihydroxanthopterin. 7,8-Dihydroneopterin + Oxygen <=> 7,8-Dihydroxanthopterin + Formate + Glycolaldehyde (R11037, EC 1.13.11.81). Catalysed by 7,8-dihydroneopterin aldolase/epimerase/oxygenase: folB.
  7,8-Dihydroneopterin <=> 7,8-Dihydromonapterin (R11073, EC 5.1.99.8). Catalysed by 7,8-dihydroneopterin aldolase/epimerase/oxygenase: folB.
  Tetrahydrofolate <=> THF-L-glutamate. ATP + Tetrahydrofolate + L-Glutamate <=> ADP + Orthophosphate + THF-L-glutamate (R00942, EC 6.3.2.17). Catalysed by dihydrofolate synthase / folylpolyglutamate synthase: A6U84_12095.
  4a-Hydroxytetrahydrobiopterin => Dihydrobiopterin. 4a-Hydroxytetrahydrobiopterin <=> Dihydrobiopterin + H2O (R04734, EC 4.2.1.96). Catalysed by 4a-hydroxytetrahydrobiopterin dehydratase: A6U84_11220.
  Molybdoenzyme molybdenum cofactor => Guanylyl molybdenum cofactor. Molybdoenzyme molybdenum cofactor + GTP <=> Guanylyl molybdenum cofactor + Diphosphate (R11581, EC 2.7.7.77). Catalysed by molybdenum cofactor guanylyltransferase: mobA (A6U84_06490).
  Chorismate => 4-Amino-4-deoxychorismate. Chorismate + L-Glutamine <=> 4-Amino-4-deoxychorismate + L-Glutamate (R01716, EC 2.6.1.85). Catalysed by para-aminobenzoate synthetase component I: A6U84_06390.
  4-Amino-4-deoxychorismate => 4-Aminobenzoate. 4-Amino-4-deoxychorismate <=> 4-Aminobenzoate + Pyruvate (R05553, EC 4.1.3.38). Catalysed by 4-amino-4-deoxychorismate lyase: A6U84_17510.
  THF-polyglutamate <=> THF-polyglutamate. ATP + THF-polyglutamate(n) + L-Glutamate <=> ADP + Orthophosphate + THF-polyglutamate(n+1) (R04241, EC 6.3.2.17). Catalysed by dihydrofolate synthase / folylpolyglutamate synthase: A6U84_12095.

Modules complete in this genome:
  Molybdenum cofactor biosynthesis, GTP => molybdenum cofactor (M00880)
  PreQ1 biosynthesis, GTP => 7-Aminomethyl-7-deazaguanine (M00988)
